# De Novo Triacylglycerol Biosynthesis TG(i-19:0/i-24:0/a-21:0) (SMP0163769)

Organism: Bos taurus
Category: Metabolite Pathway / Metabolic
Propagated by homology from SMP0039824

## Summary
A triglyceride (TG, triacylglycerol, TAG, or triacylglyceride) is an ester derived from glycerol and three fatty acids. Triglycerides are the main constituents of body fat in humans and other animals, as well as vegetable fat. They are also present in the blood to enable the bidirectional transference of adipose fat and blood glucose from the liver, and are a major component of human skin oils. (Wikipedia) De novo biosynthesis of triglycerides is also known as the phosphatidic acid pathway, and it is mainly associated with the liver and adipose tissue. All membrane-localized enzymes are coloured dark green in the image. First, dihydroxyacetone phosphate (or glycerone phosphate) from glycolysis is used by the cytosolic enzyme glycerol-3-phosphate dehydrogenase [NAD(+)] to synthesize sn-glycerol 3-phosphate. Second, the mitochondrial outer membrane enzyme glycerol-3-phosphate acyltransferase esterifies an acyl-group to the sn-1 position of sn-glycerol 3-phosphate to form 1-acyl-sn-glycerol 3-phosphate (lysophosphatidic acid or LPA). The next three steps are localized to the endoplasmic reticulum membrane. The enzyme 1-acyl-sn-glycerol-3-phosphate acyltransferase converts LPA into phosphatidic acid (1,2-diacyl-sn-glycerol 3-phosphate) by esterifying an acyl-group to the sn-2 position of the glycerol backbone. Next, magnesium-dependent phosphatidate phosphatase catalyzes the conversion of phosphatidic acid into diacylglycerol. Last, the enzyme diacylglycerol O-acyltransferase synthesizes triacylglycerol from diacylglycerol and a fatty acyl-CoA.

## Proteins
Glycerol-3-phosphate dehydrogenase [NAD(+)], cytoplasmic (GPD1, Q5EA88); Glycerol-3-phosphate dehydrogenase [NAD(+)], cytoplasmic (GPD1, Q2HJE6); Glycerol-3-phosphate acyltransferase; 1-acyl-sn-glycerol-3-phosphate acyltransferase

## Genes in the diagram
GPAM, AGPAT1, LPIN1, DGAT1

## Metabolites
Anteisoheneicosanoyl-CoA; Coenzyme A; DG(i-19:0/i-24:0/0:0); Dihydroxyacetone phosphate; Glycerol 3-phosphate; Hydrogen Ion; Isononadecanoyl-CoA; Isotetracosanoyl-CoA; LysoPA(i-19:0/0:0); NAD; NADH; PA(i-19:0/i-24:0); Phosphate; TG(i-19:0/i-24:0/a-21:0); Water

## Reactions among these elements
1. Dihydroxyacetone phosphate + NADH => Glycerol 3-phosphate + NAD; catalyst: Glycerol-3-phosphate dehydrogenase [NAD(+)], cytoplasmic (GPD1)
2. Isononadecanoyl-CoA + Glycerol 3-phosphate => Coenzyme A + LysoPA(i-19:0/0:0); catalyst: Glycerol-3-phosphate acyltransferase (GNPAT), glycerol-3-phosphate acyltransferase
3. LysoPA(i-19:0/0:0) + Isotetracosanoyl-CoA => Coenzyme A + PA(i-19:0/i-24:0); catalyst: 1-Acyl-sn-glycerol-3-phosphate acyltransferase (AGPAT1)
4. PA(i-19:0/i-24:0) + Water => DG(i-19:0/i-24:0/0:0) + Phosphate; catalyst: Phosphatidate phosphatase
5. DG(i-19:0/i-24:0/0:0) + Anteisoheneicosanoyl-CoA => TG(i-19:0/i-24:0/a-21:0) + Coenzyme A; catalyst: Diacylglycerol O-acyltransferase

## References
PMID 16305752, PMID 16276094, PMID 11860120, PMID 19393038, PMID 11827942, PMID 12077321